One subsystem of AGORA2 Escherichia coli 96 0107, a genome-scale metabolic model of Escherichia coli 96 0107, version 2.01: 27 reactions and 44 genes.

1. arabinose-5-phosphate isomerase, EC 5.3.1.13
   D-ribulose 5-phosphate(2-) <-> D-Arabinose 5-phosphate  (cytosol)
   Genes: BD89_RS05555 or BD89_RS07345
   MetaNetX MNXR300

2. L-Arabitol:NAD+ 1-oxidoreductase
   L-arabinitol + NAD+ <-> L-arabinose + H+ + NADH  (cytosol)
   Genes: WP_001186359.1

3. L-arabinitol:NADP oxidoreductase, EC 1.1.1.21
   L-arabinitol + NADP+ <-> L-arabinose + H+ + NADPH  (cytosol)
   Genes: WP_001186359.1
   MetaNetX MNXR757

4. L-arabinose isomerase, EC 5.3.1.4
   L-arabinose <-> L-Ribulose  (cytosol)
   Genes: (WP_000151715.1 or BD89_RS22995) or (BD89_RS11165 or WP_001170658.1 or BD89_RS11255 or BD89_RS13770)
   MetaNetX MNXR5440

5. altronate hydrolase, EC 4.2.1.7
   D-Altronate -> 2-Dehydro-3-deoxy-D-gluconate + H2O  (cytosol)
   Genes: BD89_RS06075 or WP_001199352.1
   MetaNetX MNXR686

6. 2-dehydro-3-deoxygluconokinase, EC 2.7.1.178, 2.7.1.45
   2-Dehydro-3-deoxy-D-gluconate + ATP -> 2-Dehydro-3-deoxy-D-gluconate 6-phosphate + ADP + H+  (cytosol)
   Genes: BD89_RS03920

7. 2-deoxy-D-gluconate 3-dehydrogenase
   2-Dehydro-3-deoxy-D-gluconate + NAD+ <-> 2,5-Diketo-3-deoxy-D-gluconate + H+ + NADH  (cytosol)
   Genes: WP_000603526.1 or BD89_RS07350

8. 2-deoxy-D-gluconate 3-dehydrogenase
   2-Deoxy-D-gluconate + NAD+ <-> 3-Dehydro-2-deoxy-D-gluconate + H+ + NADH  (cytosol)
   Genes: WP_000603526.1 or BD89_RS07350

9. D ribose aldose ketose isomerase
   D-ribose <-> D-ribulose  (cytosol)
   Genes: BD89_RS15450
   MetaNetX MNXR71594

10. L-Galactono-1,4-lactone:oxygen 3-oxidoreductase
   L-Galactono-1,4-lactone + O2 <-> L-ascorbate + Hydrogen peroxide + H+  (cytosol)
   Genes: WP_000853959.1

11. D-Galactono-1,4-lactone hydroxyacylhydrolase
   gamma-D-Galactonolactone + H2O <-> D-Galactonate + H+  (cytosol)
   Genes: WP_000635546.1

12. ATP:D-galacturonate 1-phosphotransferase
   ATP + D-Galacturonate <-> ADP + D-Galacturonate 1-phosphate  (cytosol)
   Genes: WP_001295424.1

13. glucuronate isomerase (D-glucuronate), EC 5.3.1.12
   D-glucuronate <-> D-Fructuronate  (cytosol)
   Genes: BD89_RS06070 or WP_000187445.1
   MetaNetX MNXR2849

14. Mannonate oxidoreductase, EC 1.1.1.57
   D-Mannonate + NAD+ <-> D-Fructuronate + H+ + NADH  (cytosol)
   Genes: (BD89_RS23715 or BD89_RS14170) or WP_000208194.1
   MetaNetX MNXR3421

15. glucuronate isomerase (D-galacturonate), EC 5.3.1.12
   D-Galacturonate <-> D-Tagaturonate  (cytosol)
   Genes: BD89_RS06070 or WP_000187445.1
   MetaNetX MNXR84894

16. tagaturonate reductase, EC 1.1.1.58
   D-Altronate + NAD+ <-> H+ + NADH + D-Tagaturonate  (cytosol)
   Genes: WP_000854633.1 or BD89_RS14285
   MetaNetX MNXR4977

17. 3-keto-L-gulonate 6-phosphate decarboxylase, EC 4.1.1.85
   3-keto-L-gulonate-6-phosphate + H+ -> CO2 + L-Xylulose 5-phosphate  (cytosol)
   Genes: BD89_RS00435
   MetaNetX MNXR3177

18. L-ribulose-5-phosphate 3-epimerase, EC 5.1.3.22, 5.-.-.-
   L-Ribulose 5-phosphate <-> L-Xylulose 5-phosphate  (cytosol)
   Genes: 1005415.3.4200_38.peg or 1005415.3.5146_37.peg
   MetaNetX MNXR5347

19. lacaldehyde reductase (R-propane-1,2-diol forming), EC 1.1.1.77
   H+ + (R)-lactaldehyde + NADH <-> (R)-propane-1,2-diol + NAD+  (cytosol)
   Genes: BD89_RS07560 or WP_000013588.1
   MetaNetX MNXR30684

20. Lacaldehyde reductase (R-propane-1,2-diol forming), NADPH, EC 1.1.1.21
   H+ + (R)-lactaldehyde + NADPH <-> (R)-propane-1,2-diol + NADP+  (cytosol)
   Genes: WP_001186359.1
   MetaNetX MNXR15079

21. D-mannonate hydrolyase, EC 4.2.1.8
   D-Mannonate -> 2-Dehydro-3-deoxy-D-gluconate + H2O  (cytosol)
   Genes: BD89_RS23720 or WP_000438581.1
   MetaNetX MNXR3617

22. ATP:D-ribulose-5-phosphate 1-phosphotransferase, EC 2.7.1.19
   ATP + D-ribulose 5-phosphate(2-) <-> ADP + H+ + D-Ribulose 1,5-bisphosphate  (cytosol)
   Genes: WP_001274677.1 or BD89_RS23360
   MetaNetX MNXR8268

23. L-ribulose-phosphate 4-epimerase, EC 5.1.3.4
   L-Ribulose 5-phosphate <-> D-xylulose 5-phosphate(2-)  (cytosol)
   Genes: WP_000888654.1 or BD89_RS23000
   MetaNetX MNXR4588

24. Rhamnulokinase, EC 2.7.1.5
   ATP + L-xylulose <-> ADP + H+ + L-Xylulose 1-phosphate  (cytosol)
   Genes: WP_000144081.1 or BD89_RS01915
   MetaNetX MNXR73818

25. UDP-glucose 4,6-hydro-lyase (UDP-4-dehydro-6-deoxy-D-glucose-forming)
   UDPglucose <-> H2O + UDP-4-dehydro-6-deoxy-D-glucose  (cytosol)
   Genes: WP_000438581.1 or BD89_RS23720

26. UDPglucoseNAD+ oxidoreductase, EC 1.1.1.22
   H2O + 2 NAD+ + UDPglucose <-> 3 H+ + 2 NADH + UDP-D-glucuronate  (cytosol)
   Genes: BD89_RS11270 or WP_000704871.1
   MetaNetX MNXR70030

27. xylose isomerase, EC 5.3.1.5
   aldehydo-D-xylose <-> D-xylulose  (cytosol)
   Genes: (BD89_RS03680 or WP_001149589.1) or (BD89_RS01300 or WP_000789986.1)
   MetaNetX MNXR93714

Subsystem: Pentose and glucuronate interconversions